BIN_15 (celawson87/reverseEcology): Riboflavin metabolism
Organism: an organism or community that the file does not name
8 reactions and 7 genes.
The model file names no subsystems; reactions are grouped by the subsystem or pathway that their identifiers have in BiGG, VMH, KEGG or MetaCyc, so a group may be only a fragment of its pathway.

- NADP + 5-Amino-6--5-phosphoribitylaminouracil ⇌ H+ + 5-Amino-6--5-phosphoribosylaminouracil + NADPH in the cytosol. 5-amino-6-(5-phosphoribitylamino)uracil:NADP+ 1'-oxidoreductase (EC 1.1.1.193), encoded by BIN_15_CDS_2039.
- GTP + 3 H2O → 2,5-Diamino-6-(5'-phosphoribosylamino)-4-pyrimidineone + H+ + Formate + PPi in the cytosol. GTP 7,8-8,9-dihydrolase (pyrophosphate-forming) (EC 3.5.4.25), encoded by BIN_15_CDS_2497 or BIN_15_CDS_2036.
- H2O + 2,5-Diamino-6-(5'-phosphoribosylamino)-4-pyrimidineone + H+ → 5-Amino-6--5-phosphoribosylaminouracil + NH3 in the cytosol. 2,5-Diamino-6-hydroxy-4-(5-phosphoribosylamino)-pyrimidine (EC 3.5.4.26), encoded by BIN_15_CDS_2039 and BIN_15_CDS_2039.
- D-Ribulose5-phosphate → H+ + 3-4-dihydroxy-2-butanone4-phosphate + Formate in the cytosol. 3,4-Dihydroxy-2-butanone 4-phosphate synthase (EC 4.1.99.12), encoded by (BIN_15_CDS_2497 or BIN_15_CDS_2036) and (BIN_15_CDS_2497 or BIN_15_CDS_2036).
- 4--1-D-Ribitylamino-5-aminouracil + 3-4-dihydroxy-2-butanone4-phosphate ⇌ Phosphate + H+ + 6-7-Dimethyl-8--1-D-ribityllumazine + 2 H2O in the cytosol. 6,7-Dimethyl-8-(1-D-ribityl)lumazine:6,7-dimethyl-8-(1-D-ribityl) (EC 2.5.1.78), encoded by BIN_15_CDS_2496.
- 2 6-7-Dimethyl-8--1-D-ribityllumazine → 4--1-D-Ribitylamino-5-aminouracil + Riboflavin in the cytosol. 6,7-Dimethyl-8-(1-D-ribityl)lumazine:6,7-dimethyl-8-(1-D-ribityl) (EC 2.5.1.9), encoded by BIN_15_CDS_3490.
- ATP + Riboflavin ⇌ FMN + ADP in the cytosol. ATP:riboflavin 5'-phosphotransferase (EC 2.7.1.26), encoded by (BIN_15_CDS_3149 or BIN_15_CDS_3150) and (BIN_15_CDS_3149 or BIN_15_CDS_3150).
- ATP + FMN → FAD + PPi in the cytosol. ATP:FMN adenylyltransferase (EC 2.7.7.2), encoded by (BIN_15_CDS_3149 or BIN_15_CDS_3150) and (BIN_15_CDS_3149 or BIN_15_CDS_3150).